output_orthofinder_from_HS (PaulineGHG/aucomana): citrate lyase activation
Organism: an organism or community that the file does not name
3 reactions and 3 genes.

reaction | equation | compartment | EC | gene rule | PMID
triphosphoribosyl-dephospho-CoA synthase | 3'-dephospho-CoA + ATP -> 2'-(5''-triphospho-α-D-ribosyl)-3'-dephospho-CoA + adenine | cytosol | - | LF82_0311 | -
apo-citrate lyase phosphoribosyl-dephospho-CoA transferase | 2'-(5''-triphospho-α-D-ribosyl)-3'-dephospho-CoA + an apo [citrate-lyase acyl-carrier protein] -> a holo [citrate lyase acyl-carrier protein] + diphosphate | cytosol | - | LF82_0313 | -
[citrate (pro-3S)-lyase] ligase | a holo [citrate lyase acyl-carrier protein] + acetate + ATP -> an acetyl-holo [citrate lyase acyl-carrier protein] + diphosphate + AMP | cytosol | - | LF82_0307 | -

Genes: LF82_0313, LF82_0311, LF82_0307